EMBL GEMs Arcanobacterium haemolyticum DSM 20595: Glycolysis / Gluconeogenesis
Organism: Arcanobacterium haemolyticum DSM 20595
20 reactions and 20 genes.
The model file names no subsystems; reactions are grouped by the subsystem or pathway that their identifiers have in BiGG, VMH, KEGG or MetaCyc, so a group may be only a fragment of its pathway.

1. Enolase, EC 4.2.1.11
   D-Glycerate 2-phosphate ⇌ H2O + Phosphoenolpyruvate  (cytosol)
   Genes: WP_013170705.1

2. Pyruvate kinase, EC 2.7.1.40
   ADP + H+ + Phosphoenolpyruvate → ATP + Pyruvate  (cytosol)
   Genes: WP_013170120.1

3. L-lactate dehydrogenase, EC 1.1.1.27
   L-Lactate + Nicotinamide adenine dinucleotide ⇌ H+ + Nicotinamide adenine dinucleotide - reduced + Pyruvate  (cytosol)
   Genes: WP_013170645.1

4. PEPCK re, EC 4.1.1.32
   GTP + Oxaloacetate → CO2 + GDP + Phosphoenolpyruvate  (cytosol)
   Genes: WP_041640572.1

5. Phosphoglycerate mutase, EC 5.4.2.12
   D-Glycerate 2-phosphate ⇌ 3-Phospho-D-glycerate  (cytosol)
   Genes: WP_013169537.1 or WP_013170838.1

6. Phosphoglycerate kinase, EC 2.7.2.3
   3-Phospho-D-glycerate + ATP ⇌ 3-Phospho-D-glyceroyl phosphate + ADP  (cytosol)
   Genes: WP_013170105.1

7. Glyceraldehyde-3-phosphate dehydrogenase, EC 1.2.1.59
   Glyceraldehyde 3-phosphate + Nicotinamide adenine dinucleotide + Phosphate ⇌ 3-Phospho-D-glyceroyl phosphate + H+ + Nicotinamide adenine dinucleotide - reduced  (cytosol)
   Genes: WP_013170106.1

8. Fructose 6-phosphate aldolase, EC 4.1.2
   D-Fructose 6-phosphate ⇌ Dihydroxyacetone + Glyceraldehyde 3-phosphate  (cytosol)

9. Fructose-bisphosphate aldolase, EC 4.1.2.13
   D-Fructose 1,6-bisphosphate ⇌ Dihydroxyacetone phosphate + Glyceraldehyde 3-phosphate  (cytosol)
   Genes: WP_013169451.1

10. Triose-phosphate isomerase, EC 5.3.1.1
   Dihydroxyacetone phosphate ⇌ Glyceraldehyde 3-phosphate  (cytosol)
   Genes: WP_013170104.1 or WP_013170105.1

11. Glucose-6-phosphate phosphatase, EC 3.1.3.9
   D-Glucose 6-phosphate + H2O → D-Glucose + Phosphate  (cytosol)
   Genes: WP_013170921.1

12. Hexokinase (D-glucose:ATP), EC 2.7.1.2
   ATP + D-Glucose → ADP + D-Glucose 6-phosphate + H+  (cytosol)
   Genes: WP_013169316.1 or WP_013169321.1

13. Glucose-6-phosphate isomerase, EC 5.3.1.9
   D-Glucose 6-phosphate ⇌ D-Fructose 6-phosphate  (cytosol)
   Genes: WP_013170486.1

14. Phosphofructokinase, EC 2.7.1.11
   ATP + D-Fructose 6-phosphate → ADP + D-Fructose 1,6-bisphosphate + H+  (cytosol)
   Genes: WP_013170488.1

15. 1,4-alpha-glucan branching enzyme (glycogen -> bglycogen), EC 2.4.1.18
   Glycogen → Branching glycogen  (cytosol)
   Genes: WP_013169636.1

16. Glycogen phosphorylase, EC 2.4.1.1
   Branching glycogen + Phosphate → D-Glucose 1-phosphate  (cytosol)
   Genes: WP_013169641.1

17. Glucose-1-phosphate adenylyltransferase, EC 2.7.7.27
   ATP + D-Glucose 1-phosphate + H+ → ADPglucose + Diphosphate  (cytosol)
   Genes: WP_013170146.1

18. Glycogen synthase (ADPGlc), EC 2.4.1.21
   ADPglucose → ADP + Glycogen + H+  (cytosol)
   Genes: WP_013170304.1

19. Glycogen phosphorylase
   Glycogen + Phosphate → D-Glucose 1-phosphate  (cytosol)
   Genes: WP_013169636.1 or WP_013169641.1

20. Glycogen debranching enzyme (bglycogen -> glycogen), EC 2.4.1.18
   Branching glycogen → Glycogen  (cytosol)
   Genes: WP_013170025.1